Glutathione metabolism in Blautia hydrogenotrophica DSM 10507
Subsystem of . (ModelSEED/MicrobiomeNotebooks), a genome-scale metabolic model of Blautia hydrogenotrophica DSM 10507. It holds 3 reactions and 5 genes.
The model file names no subsystems; reactions are grouped by the subsystem or pathway that their identifiers have in BiGG, VMH, KEGG or MetaCyc, so a group may be only a fragment of its pathway.

1. (5-L-Glutamyl)-L-amino-acid 5-glutamyltransferase (cyclizing), EC 2.3.2.4
   gamma-Glutamylcysteine → L-Cysteine + 5-Oxoproline  (cytosol)
   Genes: CIHHOC_03135

2. L-cysteinylglycine dipeptidase, EC 3.4.11.1, 3.4.11.2, 3.4.11.23
   H2O + Cys-Gly ⇌ Glycine + L-Cysteine  (cytosol)
   Genes: CIHHOC_04230 or CIHHOC_08465

3. 5-oxo-L-proline amidohydrolase (ATP-hydrolysing), EC 3.5.2.9
   2 H2O + ATP + 5-Oxoproline → ADP + Phosphate + L-Glutamate + H+  (cytosol)
   Genes: CIHHOC_05330 or CIHHOC_05335

Genes: CIHHOC_03135, CIHHOC_04230, CIHHOC_08465, CIHHOC_05330, CIHHOC_05335